One subsystem of KBase model GCF_000389635.1, a genome-scale metabolic model of Clostridium pasteurianum BC1: 13 reactions and 14 genes.
The model file names no subsystems; reactions are grouped by the subsystem or pathway that their identifiers have in BiGG, VMH, KEGG or MetaCyc, so a group may be only a fragment of its pathway.

1. hydrogenase (ubiquinone-8: 2 protons), EC 1.18.99.1
   2 H+ [cytosol] + H2 [cytosol] + Ubiquinone-8 [cytosol] -> 2 H+ [extracellular space] + Ubiquinol-8 [cytosol]
   Genes: CLOPA_RS09520 and CLOPA_RS09340 and CLOPA_RS12075

2. lactate oxidation, EC 1.1.2.3
   L-Lactate + Ubiquinone-8 -> Pyruvate + Ubiquinol-8  (cytosol)
   Genes: CLOPA_RS22685 and CLOPA_RS14005

3. formate dehydrogenase (quinone-8: 2 protons), EC 1.2.2.1
   Formate [cytosol] + 3 H+ [cytosol] + Ubiquinone-8 [cytosol] -> CO2 [cytosol] + 2 H+ [extracellular space] + Ubiquinol-8 [cytosol]
   Genes: CLOPA_RS04685

4. Nitrate reductase (Ubiquinol-8), EC 1.7.99.4
   2 H+ [cytosol] + Nitrate [cytosol] + Ubiquinol-8 [cytosol] -> H2O [cytosol] + 2 H+ [extracellular space] + Nitrite [cytosol] + Ubiquinone-8 [cytosol]
   Genes: CLOPA_RS19980 and CLOPA_RS06015

5. Trimethylamine N-oxide reductase (menaquinol 8)
   H+ + (CH3)3NO + Menaquinol 8 <-> H2O + (CH3)3N + Menaquinone 8  (cytosol)
   Genes: CLOPA_RS20030 and CLOPA_RS02440 and CLOPA_RS20040 and CLOPA_RS20035 and CLOPA_RS02435

6. Trimethylamine N-oxide reductase (demethylmenaquinol 8)
   H+ + (CH3)3NO + 2-Demethylmenaquinol 8 <-> H2O + (CH3)3N + 2-Demethylmenaquinone 8  (cytosol)
   Genes: CLOPA_RS20030 and CLOPA_RS02440 and CLOPA_RS20040 and CLOPA_RS20035 and CLOPA_RS02435

7. quinone reductase, EC 1.6.5.2, 1.6.5.3
   NADH + H+ + 2-Demethylmenaquinone 8 -> NAD + 2-Demethylmenaquinol 8  (cytosol)
   Genes: CLOPA_RS02900

8. Dimethyl sulfoxide reductase (Demethylmenaquinol 8)
   DMSO + 2-Demethylmenaquinol 8 <-> H2O + Methyl sulfide + 2-Demethylmenaquinone 8  (cytosol)
   Genes: CLOPA_RS20030 and CLOPA_RS02440 and CLOPA_RS20040 and CLOPA_RS20035 and CLOPA_RS02435

9. Dimethyl sulfoxide reductase (Menaquinol 8)
   DMSO + Menaquinol 8 <-> H2O + Methyl sulfide + Menaquinone 8  (cytosol)
   Genes: CLOPA_RS20030 and CLOPA_RS02440 and CLOPA_RS20040 and CLOPA_RS20035 and CLOPA_RS02435

10. NADH dehydrogenase (menaquinone-8 & 0 protons), EC 1.6.5.3
   NADH + H+ + Menaquinone 8 -> NAD + Menaquinol 8  (cytosol)
   Genes: CLOPA_RS02900

11. L-Lactate dehydrogenase (menaquinone), EC 1.1.2.3
   L-Lactate + Menaquinone 8 -> Pyruvate + Menaquinol 8  (cytosol)
   Genes: CLOPA_RS22685 and CLOPA_RS14005

12. Hydrogenase (menaquinone8: 2 protons), EC 1.18.99.1
   2 H+ [cytosol] + H2 [cytosol] + Menaquinone 8 [cytosol] -> 2 H+ [extracellular space] + Menaquinol 8 [cytosol]
   Genes: CLOPA_RS09340 and CLOPA_RS09520 and CLOPA_RS12075

13. Hydrogenase (Demethylmenaquinone-8: 2 protons), EC 1.18.99.1
   2 H+ [cytosol] + H2 [cytosol] + 2-Demethylmenaquinone 8 [cytosol] -> 2 H+ [extracellular space] + 2-Demethylmenaquinol 8 [cytosol]
   Genes: CLOPA_RS09520 and CLOPA_RS09340 and CLOPA_RS12075

Genes: CLOPA_RS09520, CLOPA_RS09340, CLOPA_RS12075, CLOPA_RS20030, CLOPA_RS02440, CLOPA_RS20040, CLOPA_RS20035, CLOPA_RS02435, CLOPA_RS02900, CLOPA_RS22685, CLOPA_RS14005, CLOPA_RS04685, CLOPA_RS19980, CLOPA_RS06015

Subsystem: Oxidative Phosphorylation